drosopterin and aurodrosopterin biosynthesis in an organism or community that the file does not name
Subsystem of output_orthofinder_from_LF82 (PaulineGHG/aucomana), a genome-scale metabolic model of an organism or community that the file does not name. It holds 3 reactions and 3 genes.

- GTP + H2O → H+ + formate + 7,8-dihydroneopterin 3'-triphosphate in the cytosol. GTP cyclohydrolase I, encoded by EC042_2386.
- 7,8-dihydroneopterin 3'-triphosphate → (6R)-6-pyruvoyl-5,6,7,8-tetrahydropterin + triphosphate + H+ in the cytosol. 6-pyruvoyl tetrahydrobiopterin synthase, encoded by EC042_2960.
- 7,8-dihydropterin + H2O + H+ → 7,8-dihydrolumazine + ammonium in the cytosol. dihydropterin deaminase, encoded by EC042_3095.

Genes: EC042_2960, EC042_2386, EC042_3095